Pathway: Alanine, aspartate and glutamate metabolism - Vibrio parahaemolyticus O1:K33 CDC_K4557
KEGG pathway vpk00250
Organism: Vibrio parahaemolyticus O1:K33 CDC_K4557 (Prokaryotes > Bacteria > other Gammaproteobacteria > Vibrio)
Projected from a reference pathway through KEGG orthologs, so not all of it need apply to this organism.
Class: Metabolism > Amino acid metabolism

[GABA (gamma-Aminobutyrate) shunt (module M00027, partly present)]
Step 1: L-Glutamate => 4-Aminobutanoate. Reaction R00261. No gene is listed for this step.
Step 2: 4-Aminobutanoate <=> Succinate semialdehyde. 4-Aminobutanoate + 2-Oxoglutarate <=> Succinate semialdehyde + L-Glutamate (R01648, EC 2.6.1.19). Catalysed by 4-aminobutyrate aminotransferase / (S)-3-amino-2-methylpropionate transaminase / 5-aminovalerate transaminase: M636_13225.
Step 3: Succinate semialdehyde => Succinate. Succinate semialdehyde + NAD+ + H2O <=> Succinate + NADH + H+ (R00713, EC 1.2.1.16). Catalysed by succinate-semialdehyde dehydrogenase / glutarate-semialdehyde dehydrogenase: M636_08715, M636_13220. Alternatively: Succinate semialdehyde + NADP+ + H2O <=> Succinate + NADPH + H+ (R00714, EC 1.2.1.16, 1.2.1.79). Catalysed by succinate-semialdehyde dehydrogenase / glutarate-semialdehyde dehydrogenase: M636_08715, M636_13220.

[Further reactions]
- L-Glutamate <=> Ammonia + 2-Oxoglutarate. L-Glutamate + NAD+ + H2O <=> 2-Oxoglutarate + Ammonia + NADH + H+ (R00243, EC 1.4.1.2). Catalysed by glutamate dehydrogenase: M636_14045.
- L-Glutamate <=> Ammonia + 2-Oxoglutarate. L-Glutamate + NADP+ + H2O <=> 2-Oxoglutarate + Ammonia + NADPH + H+ (R00248, EC 1.4.1.13). Catalysed by glutamate synthase (NADPH) large chain: gltB (M636_19400), gltB (M636_19410); glutamate synthase (NADPH) small chain: gltD (M636_19405), M636_19415, M636_15800.
- L-Glutamine + 2-Oxoglutarate => L-Glutamate. 2 L-Glutamate + NADP+ <=> L-Glutamine + 2-Oxoglutarate + NADPH + H+ (R00114, EC 1.4.1.13). Catalysed by glutamate synthase (NADPH) large chain: gltB; glutamate synthase (NADPH) small chain: gltD, M636_19415, M636_15800.
- L-Glutamate => L-Glutamine. ATP + L-Glutamate + Ammonia <=> ADP + Orthophosphate + L-Glutamine (R00253, EC 6.3.1.2). Catalysed by glutamine synthetase: glnA (M636_21190).
- L-Glutamine => Ammonia + L-Glutamate. L-Glutamine + H2O <=> L-Glutamate + Ammonia (R00256, EC 3.5.1.2, 6.3.5.5). Catalysed by glutaminase: M636_08810; carbamoyl-phosphate synthase large subunit: carB (M636_19465); carbamoyl-phosphate synthase small subunit: M636_19470.
- L-Glutamine => Carbamoyl phosphate. 2 ATP + L-Glutamine + HCO3- + H2O <=> 2 ADP + Orthophosphate + L-Glutamate + Carbamoyl phosphate (R00575, EC 6.3.5.5). Catalysed by carbamoyl-phosphate synthase large subunit: carB; carbamoyl-phosphate synthase small subunit: M636_19470.
- L-Glutamine => D-Glucosamine 6-phosphate. L-Glutamine + D-Fructose 6-phosphate <=> L-Glutamate + D-Glucosamine 6-phosphate (R00768, EC 2.6.1.16). Catalysed by glutamine---fructose-6-phosphate transaminase (isomerizing): M636_19975.
- L-Glutamine => 5-Phosphoribosylamine. 5-Phosphoribosylamine + Diphosphate + L-Glutamate <=> L-Glutamine + 5-Phospho-alpha-D-ribose 1-diphosphate + H2O (R01072, EC 2.4.2.14). Catalysed by amidophosphoribosyltransferase: M636_10995.
- (S)-1-Pyrroline-5-carboxylate <=> L-Glutamate. (S)-1-Pyrroline-5-carboxylate + NAD+ + 2 H2O <=> L-Glutamate + NADH + H+ (R00707, EC 1.2.1.88). Catalysed by RHH-type transcriptional regulator, proline utilization regulon repressor / proline dehydrogenase / delta 1-pyrroline-5-carboxylate dehydrogenase: M636_07385.
- (S)-1-Pyrroline-5-carboxylate <=> L-Glutamate. (S)-1-Pyrroline-5-carboxylate + NADP+ + 2 H2O <=> L-Glutamate + NADPH + H+ (R00708, EC 1.2.1.88). Catalysed by RHH-type transcriptional regulator, proline utilization regulon repressor / proline dehydrogenase / delta 1-pyrroline-5-carboxylate dehydrogenase: M636_07385.
- L-Alanine <=> Pyruvate. L-Alanine + 2-Oxoglutarate <=> Pyruvate + L-Glutamate (R00258, EC 2.6.1.2). Catalysed by alanine-synthesizing transaminase: M636_17040.
- Pyruvate => L-Alanine. L-Alanine + NAD+ + H2O <=> Pyruvate + Ammonia + NADH + H+ (R00396, EC 1.4.1.1). Catalysed by alanine dehydrogenase: M636_16265.
- L-Alanine => Pyruvate. L-Alanine + Glyoxylate <=> Pyruvate + Glycine (R00369, EC 2.6.1.44). Catalysed by alanine-glyoxylate transaminase / serine-glyoxylate transaminase / serine-pyruvate transaminase: M636_08235.
- L-Aspartate <=> Oxaloacetate. L-Aspartate + 2-Oxoglutarate <=> Oxaloacetate + L-Glutamate (R00355, EC 2.6.1.1). Catalysed by aspartate aminotransferase: M636_04100.
- L-Aspartate => Oxaloacetate. L-Aspartate + H2O + Oxygen <=> Oxaloacetate + Ammonia + Hydrogen peroxide (R00357, EC 1.4.3.16). Catalysed by L-aspartate oxidase: M636_09020.
- L-Asparagine => L-Aspartate. L-Asparagine + H2O <=> L-Aspartate + Ammonia (R00485, EC 3.5.1.1). Catalysed by L-asparaginase: ansB (M636_01155), ansA (M636_11150); L-asparaginase / beta-aspartyl-peptidase: M636_23560.
- L-Aspartate => Fumarate. L-Aspartate <=> Fumarate + Ammonia (R00490, EC 4.3.1.1). Catalysed by aspartate ammonia-lyase: aspA (M636_23115).
- L-Aspartate <=> L-Asparagine. ATP + L-Aspartate + L-Glutamine + H2O <=> AMP + Diphosphate + L-Asparagine + L-Glutamate (R00578, EC 6.3.5.4). Catalysed by asparagine synthase (glutamine-hydrolysing): asnB (M636_17650).
- L-Aspartate => N6-(1,2-Dicarboxyethyl)-AMP. GTP + IMP + L-Aspartate <=> GDP + Orthophosphate + N6-(1,2-Dicarboxyethyl)-AMP (R01135, EC 6.3.4.4). Catalysed by adenylosuccinate synthase: M636_23435, M636_01160.
- N6-(1,2-Dicarboxyethyl)-AMP => Fumarate. N6-(1,2-Dicarboxyethyl)-AMP <=> Fumarate + AMP (R01083, EC 4.3.2.2). Catalysed by adenylosuccinate lyase: M636_16145.
- L-Aspartate => N-Carbamoyl-L-aspartate. Carbamoyl phosphate + L-Aspartate <=> Orthophosphate + N-Carbamoyl-L-aspartate (R01397, EC 2.1.3.2). Catalysed by aspartate carbamoyltransferase catalytic subunit: M636_08535; aspartate carbamoyltransferase regulatory subunit: M636_08530.
- L-Aspartate => N-(L-Arginino)succinate. ATP + L-Citrulline + L-Aspartate <=> AMP + Diphosphate + N-(L-Arginino)succinate (R01954, EC 6.3.4.5). Catalysed by argininosuccinate synthase: M636_23680.
- N-(L-Arginino)succinate => Fumarate. N-(L-Arginino)succinate <=> Fumarate + L-Arginine (R01086, EC 4.3.2.1). Catalysed by argininosuccinate lyase / amino-acid N-acetyltransferase: M636_23685.

[Compounds on the reference map, across all species]
Ammonia; Pyruvate; L-Glutamate; 2-Oxoglutarate; Oxaloacetate; L-Alanine; Succinate; L-Aspartate; L-Glutamine; Fumarate; L-Asparagine; Citrate; Carbamoyl phosphate; Succinate semialdehyde; 4-Aminobutanoate; D-Glucosamine 6-phosphate; D-Aspartate; N-Carbamoyl-L-aspartate; 2-Oxoglutaramate; N-Acetyl-L-aspartate; 2-Oxosuccinamate; 5-Phosphoribosylamine; N-(L-Arginino)succinate; N6-(1,2-Dicarboxyethyl)-AMP; (S)-1-Pyrroline-5-carboxylate; N-Acetylaspartylglutamate; beta-Citryl-L-glutamate; N-Acetylaspartylglutamylglutamate

[Related pathways]
- Glycolysis / Gluconeogenesis; Citrate cycle (TCA cycle); Arginine biosynthesis; Purine metabolism; Pyrimidine metabolism; Glycine, serine and threonine metabolism; Monobactam biosynthesis; Lysine biosynthesis; Arginine and proline metabolism; Histidine metabolism; beta-Alanine metabolism; Cyanoamino acid metabolism; D-Amino acid metabolism; Glutathione metabolism; Amino sugar and nucleotide sugar metabolism; Pyruvate metabolism; Glyoxylate and dicarboxylate metabolism; Butanoate metabolism; C5-Branched dibasic acid metabolism; Nicotinate and nicotinamide metabolism; Pantothenate and CoA biosynthesis; Porphyrin metabolism; Nitrogen metabolism
